Lysine biosynthesis in an organism or community that the file does not name
Subsystem of SRR9219885.asm1 (Gibbons-Lab/2021_microbiome_course_data), a genome-scale metabolic model of an organism or community that the file does not name. It holds 4 reactions and 2 genes.
The model file names no subsystems; reactions are grouped by the subsystem or pathway that their identifiers have in BiGG, VMH, KEGG or MetaCyc, so a group may be only a fragment of its pathway.

- Acetyl-CoA + 2-Oxoglutarate + H2O + 2 H+ <-> CoA + 2 Hydroxybutane 1 2 4 tricarboxylate C7H7O7 in the cytosol. AACT, encoded by k141_286_36.
- 2 Hydroxybutane 1 2 4 tricarboxylate C7H7O7 <-> Homoisocitrate C7H7O7 in the cytosol. HCITI, no gene assigned.
- Homoisocitrate C7H7O7 + NAD+ <-> 2 Oxoadipate + CO2 + 3 H+ + NADH in the cytosol. HICITD, encoded by k141_286_36.
- 2,3-Dihydrodipicolinate + H+ + NADH -> NAD+ + 2,3,4,5-Tetrahydrodipicolinate in the cytosol. Dihydrodipicolinate reductase (NADH) reversible (EC 1.3.1.26), encoded by k141_286_80.

Genes: k141_286_36, k141_286_80